# Metabolic pathways - Pan paniscus (bonobo) (part 7 of 15)
KEGG pathway pps01100
Organism: Pan paniscus (bonobo) (Eukaryotes > Animals > Mammals > Primates)
Genes are placed on KEGG's reference pathway by orthology. The organism may not use every step.

Malonate semialdehyde pathway, propanoyl-CoA => acetyl-CoA (module M00013, partly present):
5) 3-Oxopropanoate <=> Acetyl-CoA. 3-Oxopropanoate + CoA + NAD+ <=> Acetyl-CoA + CO2 + NADH + H+ (R00705, EC 1.2.1.18, 1.2.1.27). Catalysed by malonate-semialdehyde dehydrogenase (acetylating) / methylmalonate-semialdehyde dehydrogenase: ALDH6A1 (100977732). Alternatively: 3-Oxopropanoate + CoA + NADP+ <=> Acetyl-CoA + CO2 + NADPH + H+ (R00706, EC 1.2.1.18). Catalysed by malonate-semialdehyde dehydrogenase (acetylating) / methylmalonate-semialdehyde dehydrogenase: ALDH6A1.

Heme biosynthesis, bacteria, glutamyl-tRNA => coproporphyrin III => heme (module M00926, partly present):
1) L-Glutamyl-tRNA(Glu) <=> (S)-4-Amino-5-oxopentanoate. Reaction R04109. No gene is listed for this step.
2) (S)-4-Amino-5-oxopentanoate <=> 5-Aminolevulinate. Reaction R02272. No gene is listed for this step.
3) 5-Aminolevulinate <=> Porphobilinogen. Reaction R00036 (ALAD), as in step 2 of module M00868.
4) Porphobilinogen <=> Hydroxymethylbilane. Reaction R00084 (HMBS), as in step 3 of module M00868.
5) Hydroxymethylbilane <=> Uroporphyrinogen III. Reaction R03165 (UROS), as in step 4 of module M00868.
6) Uroporphyrinogen III <=> Coproporphyrinogen III. Reaction R03197 (UROD), as in step 5 of module M00868.
7) Coproporphyrinogen III <=> Coproporphyrin III. Coproporphyrinogen III + 3 Oxygen <=> Coproporphyrin III + 3 Hydrogen peroxide (R04178, EC 1.3.3.15). Catalysed by protoporphyrinogen/coproporphyrinogen III oxidase: PPOX.
8) Coproporphyrin III <=> Fe-coproporphyrin III. Fe-coproporphyrin III + 2 H+ <=> Coproporphyrin III + Fe2+ (R11329, EC 4.99.1.9). Catalysed by protoporphyrin/coproporphyrin ferrochelatase: FECH.
9) Fe-coproporphyrin III <=> Heme. Reaction R11522. No gene is listed for this step.

NAD biosynthesis, aspartate => quinolinate => NAD (module M00115, partly present):
1) L-Aspartate <=> Iminoaspartate. L-Aspartate + NAD+ <=> Iminoaspartate + NADH + H+ (R07410, EC 1.4.1.21). Catalysed by aspartate dehydrogenase: ASPDH (100991588). Alternatively: L-Aspartate + NADP+ <=> Iminoaspartate + NADPH + H+ (R07407, EC 1.4.1.21). Catalysed by aspartate dehydrogenase: ASPDH.
2) Iminoaspartate <=> Quinolinate. Reaction R04292. No gene is listed for this step.
3) Quinolinate <=> Nicotinate D-ribonucleotide. Reaction R03348 (QPRT), as in step 7 of module M00912.
4) Nicotinate D-ribonucleotide <=> Deamino-NAD+. Reaction R03005 (NMNAT2, NMNAT3, NMNAT1), as in step 8 of module M00912.
5) Deamino-NAD+ <=> NAD+. Reaction R00257 (NADSYN1), as in step 9 of module M00912.

Lipoic acid biosynthesis, plants and bacteria, octanoyl-ACP => dihydrolipoyl-E2/H (module M00881, partly present):
1) Octanoyl-[acp] <=> [Lipoyl-carrier protein E2]-N6-octanoyl-L-lysine. Octanoyl-[acp] + Lipoyl-carrier protein E2 <=> [Lipoyl-carrier protein E2]-N6-octanoyl-L-lysine + Acyl-carrier protein (R12427, EC 2.3.1.181). Catalysed by lipoyltransferase 1: LIPT1.
2) [Lipoyl-carrier protein E2]-N6-octanoyl-L-lysine <=> Enzyme N6-(dihydrolipoyl)lysine. [Lipoyl-carrier protein E2]-N6-octanoyl-L-lysine + [Fe-S] cluster scaffold protein carrying a [4Fe-4S]2+ cluster + 2 S-Adenosyl-L-methionine + 2 Reduced [2Fe-2S] ferredoxin + 8 H+ <=> Enzyme N6-(dihydrolipoyl)lysine + [Fe-S] cluster scaffold protein + 2 Hydrogen sulfide + 4 Fe2+ + 2 L-Methionine + 2 5'-Deoxyadenosine + 2 Oxidized [2Fe-2S] ferredoxin (R12423, EC 2.8.1.8). Catalysed by lipoyl synthase: LIAS.
3) From the substrate of step 1: Octanoyl-[acp] <=> [Glycine cleavage system H]-N6-octanoyl-L-lysine. Reaction R12428 (LIPT2), as in step 1 of module M00883.
4) [Glycine cleavage system H]-N6-octanoyl-L-lysine <=> Dihydrolipoylprotein. Reaction R12424 (LIAS), as in step 2 of module M00883.

Phosphatidylethanolamine (PE) biosynthesis, PA => PS => PE (module M00093, partly present):
1) Phosphatidate <=> CDP-diacylglycerol. CTP + Phosphatidate <=> Diphosphate + CDP-diacylglycerol (R01799, EC 2.7.7.41). Catalysed by phosphatidate cytidylyltransferase: CDS2 (100990066), CDS1 (100993468).
2) CDP-diacylglycerol <=> Phosphatidylserine. Reaction R01800. No gene is listed for this step.
3) Phosphatidylserine <=> Phosphatidylethanolamine. Phosphatidylserine <=> Phosphatidylethanolamine + CO2 (R02055, EC 4.1.1.65). Catalysed by phosphatidylserine decarboxylase: PISD (100994857).

Further reactions:
* Obtusifoliol <=> 4alpha-Methyl-5alpha-ergosta-8,14,24(28)-trien-3beta-ol. Obtusifoliol + 3 [Reduced NADPH---hemoprotein reductase] + 3 Oxygen <=> 4alpha-Methyl-5alpha-ergosta-8,14,24(28)-trien-3beta-ol + Formate + 3 [Oxidized NADPH---hemoprotein reductase] + 4 H2O (R05731, EC 1.14.14.154). Catalysed by sterol 14alpha-demethylase: CYP51A1.
* 4alpha-Methyl-5alpha-ergosta-8,14,24(28)-trien-3beta-ol <=> 4alpha-Methylfecosterol. 4alpha-Methyl-5alpha-ergosta-8,14,24(28)-trien-3beta-ol + NADPH + H+ <=> 4alpha-Methylfecosterol + NADP+ (R07483, EC 1.3.1.70). Catalysed by Delta14-sterol reductase: TM7SF2.
* 4alpha-Methylfecosterol <=> 24-Methylenelophenol (R07484, EC 5.3.3.5). Catalysed by cholestenol Delta-isomerase: EBP.
* Delta7-Avenasterol <=> 5-Dehydroavenasterol. Delta7-Avenasterol + 2 Ferrocytochrome b5 + Oxygen + 2 H+ <=> 5-Dehydroavenasterol + 2 Ferricytochrome b5 + 2 H2O (R07486, EC 1.14.19.20). Catalysed by Delta7-sterol 5-desaturase: SC5D.
* 5-Dehydroavenasterol <=> Isofucosterol (R07487, EC 1.3.1.21). Catalysed by 7-dehydrocholesterol reductase: DHCR7.
* Isofucosterol <=> beta-Sitosterol. Isofucosterol + NADPH + H+ <=> beta-Sitosterol + NADP+ (R07488, EC 1.3.1.-). Catalysed by Delta24-sterol reductase: DHCR24.
* Episterol <=> 5-Dehydroepisterol. Episterol + 2 Ferrocytochrome b5 + Oxygen + 2 H+ <=> 5-Dehydroepisterol + 2 Ferricytochrome b5 + 2 H2O (R07491, EC 1.14.19.20). Catalysed by Delta7-sterol 5-desaturase: SC5D.
* 5-Dehydroepisterol <=> 24-Methylenecholesterol (R07492, EC 1.3.1.21). Catalysed by 7-dehydrocholesterol reductase: DHCR7.
* 24-Methylenecholesterol <=> Campesterol. 24-Methylenecholesterol + NADPH + H+ <=> Campesterol + NADP+ (R07493, EC 1.3.1.-). Catalysed by Delta24-sterol reductase: DHCR24.
* (3S)-Citramalyl-CoA <=> Acetyl-CoA + Pyruvate (R00237, EC 4.1.3.25). Catalysed by (S)-citramalyl-CoA lyase: CLYBL (100988343).
* OPC8-CoA <=> trans-2-Enoyl-OPC8-CoA. OPC8-CoA + FAD <=> trans-2-Enoyl-OPC8-CoA + FADH2 (R07888, EC 1.3.3.6). Catalysed by acyl-CoA oxidase: ACOX3, ACOX1.
* 3-Oxo-OPC8-CoA <=> OPC6-CoA. OPC6-CoA + Acetyl-CoA <=> CoA + 3-Oxo-OPC8-CoA (R07891, EC 2.3.1.16). Catalysed by acetyl-CoA acyltransferase 1: ACAA1.
* OPC6-CoA <=> trans-2-Enoyl-OPC6-CoA. OPC6-CoA + FAD <=> trans-2-Enoyl-OPC6-CoA + FADH2 (R07892, EC 1.3.3.6). Catalysed by acyl-CoA oxidase: ACOX3, ACOX1.
* 3-Oxo-OPC6-CoA <=> OPC4-CoA. OPC4-CoA + Acetyl-CoA <=> CoA + 3-Oxo-OPC6-CoA (R07895, EC 2.3.1.16). Catalysed by acetyl-CoA acyltransferase 1: ACAA1.
* OPC4-CoA <=> trans-2-Enoyl-OPC4-CoA. OPC4-CoA + FAD <=> trans-2-Enoyl-OPC4-CoA + FADH2 (R07896, EC 1.3.3.6). Catalysed by acyl-CoA oxidase: ACOX3, ACOX1.
* 3-Oxo-OPC4-CoA <=> (+)-7-Isojasmonic acid CoA. (+)-7-Isojasmonic acid CoA + Acetyl-CoA <=> CoA + 3-Oxo-OPC4-CoA (R07899, EC 2.3.1.16). Catalysed by acetyl-CoA acyltransferase 1: ACAA1.
* Pyruvate <=> Oxaloacetate. ATP + Pyruvate + HCO3- <=> ADP + Orthophosphate + Oxaloacetate (R00344, EC 6.4.1.1). Catalysed by pyruvate carboxylase: PC (100980137).
* Citrate <=> Acetyl-CoA. ATP + Citrate + CoA <=> ADP + Orthophosphate + Acetyl-CoA + Oxaloacetate (R00352, EC 2.3.3.8). Catalysed by ATP citrate (pro-S)-lyase: ACLY (100981849).
* (2S)-Ethylmalonyl-CoA <=> (2R)-Ethylmalonyl-CoA (R09979, EC 5.1.99.1). Catalysed by methylmalonyl-CoA/ethylmalonyl-CoA epimerase: MCEE.
* 2-Oxoglutarate <=> L-Glutamate. L-Glutamate + NADP+ + H2O <=> 2-Oxoglutarate + Ammonia + NADPH + H+ (R00248, EC 1.4.1.3). Catalysed by glutamate dehydrogenase (NAD(P)+): GLUD2 (100968515), GLUD1 (100985332).
* D-Erythrose 4-phosphate + Glycerone phosphate <=> Sedoheptulose 1,7-bisphosphate. Sedoheptulose 1,7-bisphosphate <=> Glycerone phosphate + D-Erythrose 4-phosphate (R01829, EC 4.1.2.13). Catalysed by fructose-bisphosphate aldolase, class I: 100979723, ALDOC, ALDOB, ALDOA.
* 3-Methyl-2-oxobutanoic acid <=> L-Valine. L-Valine + 2-Oxoglutarate <=> 3-Methyl-2-oxobutanoic acid + L-Glutamate (R01214, EC 2.6.1.42). Catalysed by branched-chain amino acid aminotransferase: BCAT1, BCAT2.
* (S)-3-Methyl-2-oxopentanoic acid <=> L-Isoleucine. L-Isoleucine + 2-Oxoglutarate <=> (S)-3-Methyl-2-oxopentanoic acid + L-Glutamate (R02199, EC 2.6.1.42). Catalysed by branched-chain amino acid aminotransferase: BCAT1, BCAT2.
* L-Glutamate <=> L-Glutamyl-tRNA(Glu). tRNA(Glu) + L-Glutamate + ATP <=> L-Glutamyl-tRNA(Glu) + Diphosphate + AMP (R05578, EC 6.1.1.17). Catalysed by glutamyl-tRNA synthetase: EARS2 (100994124); bifunctional glutamyl/prolyl-tRNA synthetase: EPRS1 (100992237).
* Malonyl-[acp] methyl ester <=> 3-Ketoglutaryl-[acp] methyl ester. Malonyl-[acp] methyl ester + Malonyl-[acyl-carrier protein] <=> 3-Ketoglutaryl-[acp] methyl ester + CO2 + Acyl-carrier protein (R10115, EC 2.3.1.179). Catalysed by 3-oxoacyl-[acyl-carrier-protein] synthase II: OXSM.
* Glutaryl-[acp] methyl ester <=> 3-Ketopimeloyl-[acp] methyl ester. Glutaryl-[acp] methyl ester + Malonyl-[acyl-carrier protein] <=> 3-Ketopimeloyl-[acp] methyl ester + CO2 + Acyl-carrier protein (R10119, EC 2.3.1.179). Catalysed by 3-oxoacyl-[acyl-carrier-protein] synthase II: OXSM.
* Dodecanoyl-[acyl-carrier protein] <=> Dodecanoic acid. Dodecanoyl-[acyl-carrier protein] + H2O <=> Acyl-carrier protein + Dodecanoic acid (R04014, EC 3.1.2.21). Catalysed by medium-chain acyl-[acyl-carrier-protein] hydrolase: OLAH (100969629).
* Uridine <=> alpha-D-Ribose 1-phosphate. Uridine + Orthophosphate <=> Uracil + alpha-D-Ribose 1-phosphate (R01876, EC 2.4.2.3). Catalysed by uridine phosphorylase: UPP1 (100993501), 100995749.
* Riboflavin <=> FMN. ATP + Riboflavin <=> ADP + FMN (R00549, EC 2.7.1.26). Catalysed by riboflavin kinase: RFK (100990583).
* FMN <=> FAD. ATP + FMN <=> Diphosphate + FAD (R00161, EC 2.7.7.2). Catalysed by FAD synthetase: FLAD1 (100994508).
* 5-Methoxy-2-methyl-3-(all-trans-polyprenyl)benzene-1,4-diol <=> 3-Demethylubiquinol. 5-Methoxy-2-methyl-3-(all-trans-polyprenyl)benzene-1,4-diol + Reduced acceptor + Oxygen <=> 3-Demethylubiquinol + Acceptor + H2O (R12067, EC 1.14.99.60). Catalysed by 3-demethoxyubiquinol 3-hydroxylase: COQ7.
* L-Cystathionine <=> L-Homocysteine. L-Cystathionine + H2O <=> L-Homocysteine + Ammonia + Pyruvate (R01286, EC 4.4.1.13). Catalysed by kynurenine---oxoglutarate transaminase / cysteine-S-conjugate beta-lyase / glutamine---phenylpyruvate transaminase: KYAT1 (100980672), KYAT3 (100993985).
* L-Homocysteine <=> L-Methionine. 5-Methyltetrahydrofolate + L-Homocysteine <=> Tetrahydrofolate + L-Methionine (R00946, EC 2.1.1.13). Catalysed by 5-methyltetrahydrofolate--homocysteine methyltransferase: MTR (100985943).
* Cob(II)yrinate a,c diamide <=> Adenosyl cobyrinate a,c diamide. 2 ATP + 2 Cob(II)yrinate a,c diamide + [Reduced NADPH---hemoprotein reductase] <=> 2 Triphosphate + 2 Adenosyl cobyrinate a,c diamide + [Oxidized NADPH---hemoprotein reductase] (R12184, EC 2.5.1.17). Catalysed by cob(I)alamin adenosyltransferase: MMAB (100984319).
* 5-Carboxy-2-pentenoyl-CoA <=> (3S)-3-Hydroxyadipyl-CoA. 5-Carboxy-2-pentenoyl-CoA + H2O <=> (3S)-3-Hydroxyadipyl-CoA (R06942, EC 4.2.1.17). Catalysed by enoyl-CoA hydratase: ECHS1; enoyl-CoA hydratase / 3-hydroxyacyl-CoA dehydrogenase / 3,2-trans-enoyl-CoA isomerase: EHHADH; enoyl-CoA hydratase / long-chain 3-hydroxyacyl-CoA dehydrogenase: 100973698, HADHA.
* (3S)-3-Hydroxyadipyl-CoA <=> 3-Oxoadipyl-CoA. (3S)-3-Hydroxyadipyl-CoA + NAD+ <=> 3-Oxoadipyl-CoA + NADH + H+ (R06941, EC 1.1.1.35). Catalysed by 3-hydroxyacyl-CoA dehydrogenase: HADH; enoyl-CoA hydratase / 3-hydroxyacyl-CoA dehydrogenase / 3,2-trans-enoyl-CoA isomerase: EHHADH.
* D-Fructose 6-phosphate <=> D-Mannose 6-phosphate. D-Mannose 6-phosphate <=> D-Fructose 6-phosphate (R00772, EC 5.3.1.8). Catalysed by mannose-6-phosphate isomerase: MPI (100971759).
* L-Galactose <=> L-Galactono-1,4-lactone. L-Galactose + NAD+ <=> L-Galactono-1,4-lactone + NADH + H+ (R07675, EC 1.1.1.122). Catalysed by D-threo-aldose 1-dehydrogenase: HSD17B14 (100995043).
* Oxaloacetate <=> L-Aspartate. L-Aspartate + 2-Oxoglutarate <=> Oxaloacetate + L-Glutamate (R00355, EC 2.6.1.1). Catalysed by aspartate aminotransferase, cytoplasmic: GOT1L1, GOT1; aspartate aminotransferase, mitochondrial: GOT2.
* Pyruvate <=> L-Alanine. L-Alanine + 2-Oxoglutarate <=> Pyruvate + L-Glutamate (R00258, EC 2.6.1.2). Catalysed by alanine transaminase: GPT2 (100975011), GPT (129398487).
* L-Glutamate <=> N-Acetyl-L-glutamate. Acetyl-CoA + L-Glutamate <=> CoA + N-Acetyl-L-glutamate (R00259, EC 2.3.1.1). Catalysed by N-acetylglutamate synthase: NAGS (100993190).
* 7,8-Dihydroneopterin 3'-triphosphate <=> 6-Carboxy-5,6,7,8-tetrahydropterin. 7,8-Dihydroneopterin 3'-triphosphate + H2O <=> 6-Carboxy-5,6,7,8-tetrahydropterin + Acetaldehyde + Triphosphate (R09959, EC 4.1.2.50). Catalysed by 6-pyruvoyltetrahydropterin/6-carboxytetrahydropterin synthase: PTS.
* Acetate <=> Acetyl-CoA. ATP + Acetate + CoA <=> AMP + Diphosphate + Acetyl-CoA (R00235, EC 6.2.1.1). Catalysed by acetyl-CoA synthetase: ACSS1 (100975174), ACSS2 (100979472).
* L-Gulonate <=> L-Gulono-1,4-lactone. L-Gulono-1,4-lactone + H2O <=> L-Gulonate (R02933, EC 3.1.1.17). Catalysed by gluconolactonase: RGN (100984280).
* 2-Oxo-3-hydroxy-4-phosphobutanoate <=> O-Phospho-4-hydroxy-L-threonine. O-Phospho-4-hydroxy-L-threonine + 2-Oxoglutarate <=> 2-Oxo-3-hydroxy-4-phosphobutanoate + L-Glutamate (R05085, EC 2.6.1.52). Catalysed by phosphoserine aminotransferase: PSAT1.
* Pyridoxine phosphate <=> Pyridoxal phosphate. Pyridoxine phosphate + Oxygen <=> Hydrogen peroxide + Pyridoxal phosphate (R00278, EC 1.4.3.5). Catalysed by pyridoxamine 5'-phosphate oxidase: PNPO (100987061).
* Thiamin monophosphate <=> Thiamine. Thiamin monophosphate + H2O <=> Thiamine + Orthophosphate (R02135, EC 3.1.3.1, 3.1.3.2). Catalysed by alkaline phosphatase: ALPL, 100991867, ALPI, 117979480, 117979481; low molecular weight phosphotyrosine protein phosphatase: ACP1 (100993518).
* Thiamine <=> Thiamin diphosphate. ATP + Thiamine <=> AMP + Thiamin diphosphate (R00619, EC 2.7.6.2). Catalysed by thiamine pyrophosphokinase: TPK1 (100974231).
* L-Tryptophan <=> Tryptamine. L-Tryptophan <=> Tryptamine + CO2 (R00685, EC 4.1.1.105, 4.1.1.28). Catalysed by aromatic-L-amino-acid/L-tryptophan decarboxylase: DDC.
* 2-trans,6-trans-Farnesal <=> Farnesoic acid. 2-trans,6-trans-Farnesal + NAD+ + H2O <=> Farnesoic acid + NADH + H+ (R08146, EC 1.2.1.3). Catalysed by aldehyde dehydrogenase (NAD+): ALDH3A2, ALDH2, ALDH1B1.
* 5-Hydroxy-2-oxo-4-ureido-2,5-dihydro-1H-imidazole-5-carboxylate <=> (S)-Allantoin. 5-Hydroxy-2-oxo-4-ureido-2,5-dihydro-1H-imidazole-5-carboxylate <=> (S)-Allantoin + CO2 (R06604, EC 4.1.1.97). Catalysed by 2-oxo-4-hydroxy-4-carboxy-5-ureidoimidazoline decarboxylase: URAD (117975524).
* Allantoate <=> Urea. Allantoate + H2O <=> (S)-Ureidoglycolate + Urea (R02422, EC 3.5.3.4). Catalysed by allantoicase: ALLC (100977618).
* L-Threonine <=> 2-Oxobutanoate. L-Threonine <=> 2-Oxobutanoate + Ammonia (R00996, EC 4.3.1.19). Catalysed by L-serine/L-threonine ammonia-lyase: SDSL (100989124), SDS (100989695).
* L-Cystathionine <=> L-Cysteine. L-Cystathionine + H2O <=> L-Cysteine + Ammonia + 2-Oxobutanoate (R01001, EC 4.4.1.1). Catalysed by cystathionine gamma-lyase: CTH (100968341).
* L-Tyrosine <=> Tyramine. L-Tyrosine <=> Tyramine + CO2 (R00736, EC 4.1.1.28). Catalysed by aromatic-L-amino-acid/L-tryptophan decarboxylase: DDC.
* Ammonia <=> L-Glutamine. ATP + L-Glutamate + Ammonia <=> ADP + Orthophosphate + L-Glutamine (R00253, EC 6.3.1.2). Catalysed by glutamine synthetase: GLUL (100975375).
* (2R)-3-Sulfolactate <=> 3-Sulfopyruvate. (2R)-3-Sulfolactate + NAD+ <=> 3-Sulfopyruvate + NADH + H+ (R07136, EC 1.1.1.37). Catalysed by malate dehydrogenase: MDH1; malate dehydrogenase: MDH2.
* N-Acetylornithine <=> L-Ornithine. N-Acetylornithine + H2O <=> Acetate + L-Ornithine (R00669, EC 3.5.1.14). Catalysed by aminoacylase: ACY1 (100989711).
* L-Aspartate <=> beta-Alanine. L-Aspartate <=> beta-Alanine + CO2 (R00489, EC 4.1.1.11, 4.1.1.15). Catalysed by glutamate decarboxylase: GAD1, GAD2; sulfinoalanine decarboxylase / aspartate 1-decarboxylase: GADL1 (100972777), CSAD (100990133).
* Acetoacetate <=> (R)-3-Hydroxybutanoate. (R)-3-Hydroxybutanoate + NAD+ <=> Acetoacetate + NADH + H+ (R01361, EC 1.1.1.30). Catalysed by 3-hydroxybutyrate dehydrogenase: BDH1 (100967469).
* Sarcosine <=> Glycine. Sarcosine + H2O + Oxygen <=> Glycine + Formaldehyde + Hydrogen peroxide (R00610, EC 1.5.3.1). Catalysed by sarcosine oxidase / L-pipecolate oxidase: PIPOX (100992747).
* L-Serine <=> Pyruvate. L-Serine <=> Pyruvate + Ammonia (R00220, EC 4.3.1.17, 4.3.1.19). Catalysed by L-serine/L-threonine ammonia-lyase: SDSL, SDS.
* Spermine <=> 3-Aminopropanal. Spermine + Oxygen + H2O <=> Spermidine + 3-Aminopropanal + Hydrogen peroxide (R09076, EC 1.5.3.16). Catalysed by spermine oxidase: SMOX (100983105).
* 3-Aminopropanal <=> beta-Alanine. 3-Aminopropanal + NAD+ + H2O <=> beta-Alanine + NADH + H+ (R00904, EC 1.2.1.3, 1.2.1.5). Catalysed by aldehyde dehydrogenase (NAD+): ALDH3A2, ALDH2, ALDH1B1; aldehyde dehydrogenase (NAD(P)+): ALDH3A1 (100970713), ALDH3B2 (100992841), 100993681; aldehyde dehydrogenase family 9 member A1: ALDH9A1; aldehyde dehydrogenase family 7 member A1: 100970644, ALDH7A1.
* Caffeine <=> 1,7-Dimethylxanthine. Caffeine + NADPH + Oxygen + H+ <=> 1,7-Dimethylxanthine + NADP+ + Formaldehyde + H2O (R07939, EC 1.14.14.1). Catalysed by cytochrome P450 family 1 subfamily A2: CYP1A2 (100975837).
* dTDP-glucose <=> dTDP-4-oxo-6-deoxy-D-glucose. dTDP-glucose <=> dTDP-4-oxo-6-deoxy-D-glucose + H2O (R06513, EC 4.2.1.46). Catalysed by dTDP-glucose 4,6-dehydratase: TGDS (100976334).
* N-Acetyl-alpha-D-galactosamine 1-phosphate <=> UDP-N-acetyl-D-galactosamine. UTP + N-Acetyl-alpha-D-galactosamine 1-phosphate <=> Diphosphate + UDP-N-acetyl-D-galactosamine (R10183, EC 2.7.7.83). Catalysed by UDP-N-acetylglucosamine/UDP-N-acetylgalactosamine diphosphorylase: UAP1, UAP1L1.
* Glycerone <=> Glycerone phosphate. ATP + Glycerone <=> ADP + Glycerone phosphate (R01011, EC 2.7.1.29). Catalysed by triose/dihydroxyacetone kinase / FAD-AMP lyase (cyclizing): TKFC (100974411).
* L-Arginine <=> Agmatine. L-Arginine <=> Agmatine + CO2 (R00566, EC 4.1.1.19). Catalysed by arginine decarboxylase: AZIN2 (100984972).
* (S)-Malate <=> Pyruvate + CO2. (S)-Malate + NADP+ <=> Pyruvate + CO2 + NADPH + H+ (R00216, EC 1.1.1.40). Catalysed by malate dehydrogenase (oxaloacetate-decarboxylating)(NADP+): ME1 (100974769), ME3 (100990149).
* Sulfate <=> Adenylyl sulfate. ATP + Sulfate <=> Diphosphate + Adenylyl sulfate (R00529, EC 2.7.7.4). Catalysed by 3'-phosphoadenosine 5'-phosphosulfate synthase: PAPSS2 (100981609), PAPSS1 (100993205).
* Adenylyl sulfate <=> 3'-Phosphoadenylyl sulfate. ATP + Adenylyl sulfate <=> ADP + 3'-Phosphoadenylyl sulfate (R00509, EC 2.7.1.25). Catalysed by 3'-phosphoadenosine 5'-phosphosulfate synthase: PAPSS2, PAPSS1.
* 2,5-Dioxopentanoate <=> 2-Oxoglutarate. 2,5-Dioxopentanoate + NADP+ + H2O <=> 2-Oxoglutarate + NADPH + H+ (R00264, EC 1.2.1.3). Catalysed by aldehyde dehydrogenase (NAD+): ALDH3A2, ALDH2, ALDH1B1.
* Phenylpyruvate <=> L-Phenylalanine. L-Phenylalanine + 2-Oxoglutarate <=> Phenylpyruvate + L-Glutamate (R00694, EC 2.6.1.1, 2.6.1.5). Catalysed by tyrosine aminotransferase: TAT; aspartate aminotransferase, cytoplasmic: GOT1L1, GOT1; aspartate aminotransferase, mitochondrial: GOT2.
* L-Glutamate 5-semialdehyde <=> L-Glutamate. L-Glutamate 5-semialdehyde + NADP+ + H2O <=> L-Glutamate + NADPH + H+ (R13148, EC 1.2.1.88). Catalysed by 1-pyrroline-5-carboxylate dehydrogenase: ALDH4A1 (100984082).
* D-Mannose 6-phosphate <=> 3-Deoxy-D-glycero-D-galacto-non-2-ulopyranosonate 9-phosphate. Phosphoenolpyruvate + D-Mannose 6-phosphate + H2O <=> 3-Deoxy-D-glycero-D-galacto-non-2-ulopyranosonate 9-phosphate + Orthophosphate (R11439, EC 2.5.1.132). Catalysed by sialic acid synthase: NANS.
* 3-Deoxy-D-glycero-D-galacto-non-2-ulopyranosonate <=> CMP-3-deoxy-D-glycero-D-galacto-non-2-ulopyranosonate. CTP + 3-Deoxy-D-glycero-D-galacto-non-2-ulopyranosonate <=> Diphosphate + CMP-3-deoxy-D-glycero-D-galacto-non-2-ulopyranosonate (R11441, EC 2.7.7.92). Catalysed by N-acylneuraminate/3-deoxy-D-glycero-D-galacto-nononate cytidylyltransferase: CMAS.
* UDP-glucuronate <=> UDP-D-xylose. UDP-glucuronate <=> UDP-D-xylose + CO2 (R01384, EC 4.1.1.35). Catalysed by UDP-glucuronate decarboxylase: UXS1 (100969707).
* myo-Inositol <=> D-Glucuronate. myo-Inositol + Oxygen <=> D-Glucuronate + H2O (R01184, EC 1.13.99.1). Catalysed by inositol oxygenase: MIOX (100971293).
* N-Acetyl-D-glucosamine <=> N-Acetyl-D-glucosamine 6-phosphate. ATP + N-Acetyl-D-glucosamine <=> ADP + N-Acetyl-D-glucosamine 6-phosphate (R01201, EC 2.7.1.59). Catalysed by N-acetylglucosamine kinase: NAGK (100984493).
* L-Ornithine <=> Putrescine. L-Ornithine <=> Putrescine + CO2 (R00670, EC 4.1.1.17). Catalysed by ornithine decarboxylase: ODC1 (100993312).
* Lc3Cer <=> Paragloboside. UDP-D-galactose + Lc3Cer <=> UDP + Paragloboside (R05977, EC 2.4.1.275, 2.4.1.-). Catalysed by beta-1,4-galactosyltransferase 1: B4GALT1; beta-1,4-galactosyltransferase 2: B4GALT2; beta-1,4-galactosyltransferase 3: B4GALT3; beta-1,4-galactosyltransferase 4: B4GALT4 (100994562).
* Hexadecanoic acid <=> Palmitoyl-CoA. ATP + Hexadecanoic acid + CoA <=> AMP + Palmitoyl-CoA + Diphosphate (R01280, EC 6.2.1.3). Catalysed by long-chain-fatty-acid---CoA ligase: ACSL6 (100967641), ACSL1 (100976380), ACSL3 (100977696), ACSL5 (100982029), ACSL4 (100985252); long-chain-fatty-acid---CoA ligase: ACSBG2 (100987114), ACSBG1 (100987318).
* Ubiquinone + NADH + H+ => Ubiquinol + NAD+. Ubiquinone + NADH + H+ + 4 H+ <=> Ubiquinol + NAD+ + 4 H+ (R11945, EC 7.1.1.2). Catalysed by NADH-ubiquinone oxidoreductase chain 1: ND1 (807884); NADH-ubiquinone oxidoreductase chain 2: ND2 (807883); NADH-ubiquinone oxidoreductase chain 3: ND3 (807879); NADH-ubiquinone oxidoreductase chain 4: ND4 (807875); NADH-ubiquinone oxidoreductase chain 4L: ND4L (807881); NADH-ubiquinone oxidoreductase chain 5: ND5 (807878); NADH-ubiquinone oxidoreductase chain 6: ND6 (807873); NADH dehydrogenase (ubiquinone) Fe-S protein 1: NDUFS1 (100967685); NADH dehydrogenase (ubiquinone) Fe-S protein 2: NDUFS2 (100978992); NADH dehydrogenase (ubiquinone) Fe-S protein 3: NDUFS3 (100996082); NADH dehydrogenase (ubiquinone) Fe-S protein 7: NDUFS7 (103785305); NADH dehydrogenase (ubiquinone) Fe-S protein 8: NDUFS8 (100994466); NADH dehydrogenase (ubiquinone) flavoprotein 1: NDUFV1 (100990916); NADH dehydrogenase (ubiquinone) flavoprotein 2: NDUFV2 (100985717).
* Ubiquinone + Succinate <=> Ubiquinol + Fumarate (R13223, EC 1.3.5.1). Catalysed by succinate dehydrogenase (ubiquinone) flavoprotein subunit: 100979967, SDHA; succinate dehydrogenase (ubiquinone) iron-sulfur subunit: SDHB.
* D-Ribose 5-phosphate <=> 5-Phospho-alpha-D-ribose 1-diphosphate. ATP + D-Ribose 5-phosphate <=> AMP + 5-Phospho-alpha-D-ribose 1-diphosphate (R01049, EC 2.7.6.1). Catalysed by ribose-phosphate pyrophosphokinase: PRPS1 (100979842), PRPS2 (100985585), PRPS1L1 (100996146).
* (Glc)3 (GlcNAc)2 (Man)9 (PP-Dol)1 + Protein asparagine <=> Dolichyl diphosphate + (Glc)3 (GlcNAc)2 (Man)9 (Asn)1. Protein asparagine + G00008 <=> Dolichyl diphosphate + G00009 (R05976, EC 2.4.99.18). Catalysed by dolichyl-diphosphooligosaccharide---protein glycosyltransferase subunit 4: OST4 (100985058); dolichyl-diphosphooligosaccharide---protein glycosyltransferase: STT3B (100971755), STT3A (100981439); dolichyl-diphosphooligosaccharide---protein glycosyltransferase subunit 1 (ribophorin I): RPN1 (100983614); dolichyl-diphosphooligosaccharide---protein glycosyltransferase subunit 2 (ribophorin II): RPN2 (100973635); dolichyl-diphosphooligosaccharide---protein glycosyltransferase subunit DAD1/OST2: DAD1 (100993751), 117975472; dolichyl-diphosphooligosaccharide---protein glycosyltransferase subunit DDOST/WBP1: DDOST (100971894).
* ADP + Orthophosphate <=> ATP + H2O. ATP + H2O <=> ADP + Orthophosphate (R00086, EC 3.6.1.15, 3.6.1.5, 3.6.1.-). Catalysed by adenosinetriphosphatase: ENTPD2 (100985560); apyrase: ENTPD1 (100971059), ENTPD3 (100983594), ENTPD8 (100995976); nucleoside-triphosphatase: NTPCR (100970719).
* Malonyl-[acyl-carrier protein] + Hexadecanoyl-[acp] <=> 3-Oxostearoyl-[acp]. Hexadecanoyl-[acp] + Malonyl-[acyl-carrier protein] <=> 3-Oxostearoyl-[acp] + Acyl-carrier protein + CO2 (R07762, EC 2.3.1.179, 2.3.1.199). Catalysed by 3-oxoacyl-[acyl-carrier-protein] synthase II: OXSM; elongation of very long chain fatty acids protein 6: ELOVL6 (100976431).
* Octanoyl-[acp] <=> Octanoic acid. Octanoyl-[acp] + H2O <=> Acyl-carrier protein + Octanoic acid (R08157, EC 3.1.2.21). Catalysed by medium-chain acyl-[acyl-carrier-protein] hydrolase: OLAH.
* Decanoyl-[acp] <=> Decanoic acid. Decanoyl-[acp] + H2O <=> Acyl-carrier protein + Decanoic acid (R08158, EC 3.1.2.21). Catalysed by medium-chain acyl-[acyl-carrier-protein] hydrolase: OLAH.
* Tetradecanoyl-[acp] <=> Tetradecanoic acid. Tetradecanoyl-[acp] + H2O <=> Acyl-carrier protein + Tetradecanoic acid (R08159, EC 3.1.2.14). Catalysed by fatty acid synthase, animal type: FASN.
* Hexadecanoyl-[acp] <=> Hexadecanoic acid. Hexadecanoyl-[acp] + H2O <=> Acyl-carrier protein + Hexadecanoic acid (R01706, EC 2.3.1.85). Catalysed by fatty acid synthase, animal type: FASN.
* Hexadecanoic acid <=> Palmitoyl-CoA. Palmitoyl-CoA + H2O <=> CoA + Hexadecanoic acid (R01274, EC 3.1.2.2, 3.1.2.22). Catalysed by acyl-coenzyme A thioesterase 1/2/4: ACOT2 (100971608), ACOT4 (100973111); palmitoyl-protein thioesterase: PPT1 (100969155), PPT2 (100989791); acyl-coenzyme A thioesterase 7: ACOT7 (100977829), 100978366.
* Palmitoyl-CoA + Retinol <=> CoA + Retinyl palmitate (R02367, EC 2.3.1.76). Catalysed by diacylglycerol O-acyltransferase 1: DGAT1; diacylglycerol O-acyltransferase 2-like protein 4: AWAT2 (100969745).
* Links Retinyl palmitate and Hexadecanoic acid + Retinol. Retinyl palmitate + H2O <=> Retinol + Hexadecanoic acid (R02368, EC 3.1.1.-). Catalysed by patatin-like phospholipase domain-containing protein 4: PNPLA4 (100982805).
* Retinol <=> Retinal. Retinol + NAD+ <=> Retinal + NADH + H+ (R02124, EC 1.1.1.1, 1.1.1.105). Catalysed by S-(hydroxymethyl)glutathione dehydrogenase / alcohol dehydrogenase: ADH5 (100969269), 134730598; retinol dehydrogenase / 3alpha-hydroxysteroid dehydrogenase: DHRS9; retinol dehydrogenase 16: RDH16 (100993752); 17beta-estradiol 17-dehydrogenase / all-trans-retinol dehydrogenase (NAD+) / 3alpha(17beta)-hydroxysteroid dehydrogenase (NAD+): HSD17B6; alcohol dehydrogenase 1/7: 100970753, ADH1B (100971090), 100971436, ADH7 (100971779); alcohol dehydrogenase 6: ADH6 (100970400); alcohol dehydrogenase 4: ADH4 (100969617); all-trans-retinol dehydrogenase (NAD+): SDR16C5 (100993740); dehydrogenase/reductase SDR family member 7C: DHRS7C (100984791).
* Retinal <=> beta-Carotene. beta-Carotene + Oxygen <=> 2 Retinal (R00032, EC 1.13.11.63). Catalysed by beta-carotene 15,15'-dioxygenase: BCO1 (100987572).
* Retinal <=> Retinoate. Retinal + NAD+ + H2O <=> Retinoate + NADH + H+ (R02123, EC 1.2.1.36). Catalysed by retinal dehydrogenase: ALDH1A3 (100967518), ALDH1A2 (100976079), ALDH1A1 (100994654).
